Valine, leucine and isoleucine degradation in an organism or community that the file does not name
Subsystem of bin22.fa_assembly.RAST.mdl (vicru93/Community-scale-metabolic-modelling-in-AD), a genome-scale metabolic model of an organism or community that the file does not name. It holds 9 reactions and 25 genes.
The model file names no subsystems; reactions are grouped by the subsystem or pathway that their identifiers have in BiGG, VMH, KEGG or MetaCyc, so a group may be only a fragment of its pathway.

reaction | equation | compartment | EC | gene rule | PMID
Propanoyl-CoA:carbon-dioxide ligase (ADP-forming) | ATP + Propionyl-CoA + H2CO3 -> ADP + Phosphate + H+ + D-methylmalonyl-CoA | cytosol | 6.4.1.3 | bin22.fa_assembly.RAST.CDS.153 | -
Methylmalonyl-CoA epimerase | L-methylmalonyl-CoA <-> D-methylmalonyl-CoA | cytosol | 5.1.99.1 | bin22.fa_assembly.RAST.CDS.2768 and bin22.fa_assembly.RAST.CDS.2768_mRNA | -
(2S,3S)-3-hydroxy-2-methylbutanoyl-CoA:NAD+ oxidoreductase | NAD + 2-methyl-3-hydroxy-butyryl-CoA <-> NADH + H+ + 2-Methylacetoacetyl-CoA | cytosol | 1.1.1.35, 1.1.1.178 | bin22.fa_assembly.RAST.CDS.1232 and bin22.fa_assembly.RAST.CDS.640 | -
acetyl-CoA:propanoyl-CoA 2-C-acetyltransferase | Acetyl-CoA + Propionyl-CoA <-> CoA + 2-Methylacetoacetyl-CoA | cytosol | 2.3.1.9, 2.3.1.16 | bin22.fa_assembly.RAST.CDS.1945 and bin22.fa_assembly.RAST.CDS.995 and bin22.fa_assembly.RAST.CDS.398 and bin22.fa_assembly.RAST.CDS.249 and bin22.fa_assembly.RAST.CDS.641 and bin22.fa_assembly.RAST.CDS.2662 | -
(S)-3-Hydroxyisobutyryl-CoA hydro-lyase | H2O + Methacrylyl-CoA <-> (S)-3-Hydroxyisobutyryl-CoA | cytosol | 4.2.1.17 | bin22.fa_assembly.RAST.CDS.1031_mRNA and bin22.fa_assembly.RAST.CDS.2081 and bin22.fa_assembly.RAST.CDS.1031 and bin22.fa_assembly.RAST.CDS.939 and bin22.fa_assembly.RAST.CDS.939_mRNA and bin22.fa_assembly.RAST.CDS.2631 and bin22.fa_assembly.RAST.CDS.51 and bin22.fa_assembly.RAST.CDS.51_mRNA and bin22.fa_assembly.RAST.CDS.2631_mRNA and bin22.fa_assembly.RAST.CDS.2081_mRNA | -
(2S,3S)-3-Hydroxy-2-methylbutanoyl-CoA hydro-liase | 2-methyl-3-hydroxy-butyryl-CoA <-> H2O + Tiglyl-CoA | cytosol | 4.2.1.17 | bin22.fa_assembly.RAST.CDS.1031_mRNA and bin22.fa_assembly.RAST.CDS.2081 and bin22.fa_assembly.RAST.CDS.1031 and bin22.fa_assembly.RAST.CDS.939 and bin22.fa_assembly.RAST.CDS.939_mRNA and bin22.fa_assembly.RAST.CDS.2631 and bin22.fa_assembly.RAST.CDS.51 and bin22.fa_assembly.RAST.CDS.51_mRNA and bin22.fa_assembly.RAST.CDS.2631_mRNA and bin22.fa_assembly.RAST.CDS.2081_mRNA | -
(R)-Methylmalonyl-CoA CoA-carbonylmutase | Succinyl-CoA -> L-methylmalonyl-CoA | cytosol | 5.4.99.2 | bin22.fa_assembly.RAST.CDS.2770 and bin22.fa_assembly.RAST.CDS.2770_mRNA | -
(S)-3-methyl-2-oxopentanoate:ferredoxin oxidoreductase (decarboxylating; CoA-2-methylbutanoylating) | CoA + 3MOP + 2 Oxidizedferredoxin -> CO2 + H+ + 2-Methylbutyryl-CoA + 2 Reducedferredoxin | cytosol | 1.2.7.7 | bin22.fa_assembly.RAST.CDS.443_mRNA and bin22.fa_assembly.RAST.CDS.443 | -
L-Isoleucine:2-oxoglutarate aminotransferase | L-Glutamate + 3MOP -> 2-Oxoglutarate + L-Isoleucine | cytosol | 2.6.1.42 | - | -